One subsystem of EMBL GEMs Campylobacter hominis ATCC BAA 381, a genome-scale metabolic model of Campylobacter hominis ATCC BAA 381: 3 reactions and 3 genes.
The model file names no subsystems; reactions are grouped by the subsystem or pathway that their identifiers have in BiGG, VMH, KEGG or MetaCyc, so a group may be only a fragment of its pathway.

1. Acetate kinase, EC 2.7.2.15
   Acetate + ATP ⇌ Acetyl phosphate + ADP  (cytosol)
   Genes: WP_012109017.1

2. Phosphotransacetylase, EC 2.3.1.8
   Acetyl-CoA + Phosphate ⇌ Acetyl phosphate + CoA  (cytosol)
   Genes: WP_012109018.1

3. Oxaloacetate decarboxylase, EC 4.1.1.3
   H+ + Oxaloacetate → CO2 + Pyruvate  (cytosol)
   Genes: WP_012109448.1

Subsystem: Pyruvate metabolism